Pyruvate metabolism in Saccharomyces cerevisiae S288C
Subsystem of Model Exported from COBRA Toolbox (hongzhonglu/yeast_GEM_multi_omics_analysis), a genome-scale metabolic model of Saccharomyces cerevisiae S288C. It holds 16 reactions and 17 genes.

- acetate + ATP + CoA => acetyl-CoA + AMP + diphosphate in the cytoplasm. acetyl-CoA synthetase, encoded by ACS1 [YAL054C] or ACS2 [YLR153C].
- acetyl-CoA + glyoxylate + H2O => (S)-malate + CoA + H+ in the cytoplasm. malate synthase, encoded by DAL7 [YIR031C] or MLS1 [YNL117W].
- acetate + ATP + CoA => acetyl-CoA + AMP + diphosphate in the cytoplasm. acetyl-CoA synthetase nuclear, encoded by ACS2 [YLR153C].
- 2-oxoglutarate + acetyl-CoA + H2O => CoA + H+ + homocitrate in the cytoplasm. homocitrate synthase, encoded by LYS21 [YDL131W] or LYS20 [YDL182W]. MetaNetX ID curated (PR #220)
- acetaldehyde + H2O + NADP(+) => acetate + 2 H+ + NADPH in the cytoplasm. aldehyde dehydrogenase (acetylaldehyde, NADP), encoded by ALD5 [YER073W] or ALD4 [YOR374W].
- acetate + succinyl-CoA <=> acetyl-CoA + succinate in the cytoplasm. succinyl-CoA:acetate CoA transferase, encoded by ACH1 [YBL015W].
- acetyl-CoA + H2O => acetate + CoA + H+ in the cytoplasm. acetyl-CoA hydrolase, encoded by ACH1 [YBL015W].
- 2-oxoglutarate + acetyl-CoA + H2O => CoA + H+ + homocitrate in the cytoplasm. homocitrate synthase, encoded by LYS21 [YDL131W] or LYS20 [YDL182W]. MetaNetX ID curated (PR #220)
- (R)-S-lactoylglutathione + H2O => (R)-lactate + glutathione + H+ in the cytoplasm. hydroxyacylglutathione hydrolase, encoded by GLO4 [YOR040W].
- H+ + methylglyoxal + NADPH => (S)-lactaldehyde + NADP(+) in the cytoplasm. L-lactaldehyde:NADP+ 1-oxidoreductase, encoded by GRE3 [YHR104W] or GRE2 [YOL151W].
- (S)-lactaldehyde + H2O + NAD => (S)-lactate + 2 H+ + NADH in the cytoplasm. lactaldehyde dehydrogenase, encoded by GRE2 [YOL151W].
- acetyl-CoA + glyoxylate + H2O => (S)-malate + CoA + H+ in the cytoplasm. malate synthase, encoded by MLS1 [YNL117W].
- (S)-malate + NADP(+) => CO2 + NADPH + pyruvate in the cytoplasm. malic enzyme (NADP), encoded by MAE1 [YKL029C].
- ATP + bicarbonate + pyruvate => ADP + H+ + oxaloacetate + phosphate in the cytoplasm. pyruvate carboxylase, encoded by PYC2 [YBR218C] or PYC1 [YGL062W].
- (R)-S-lactoylglutathione + H2O => (R)-lactate + glutathione + H+ in the cytoplasm. hydroxyacylglutathione hydrolase, encoded by GLO2 [YDR272W].
- glutathione + methylglyoxal => (R)-S-lactoylglutathione in the cytoplasm. lactoylglutathione lyase, encoded by GLO1 [YML004C].